Organism: Rattus norvegicus
Category: Metabolite Pathway / Metabolic
Propagated by homology from SMP0018323

Reactions
1. NADH + Dihydroxyacetone phosphate + Hydrogen Ion => NAD + Glycerol 3-phosphate; catalysed by Glycerol-3-phosphate dehydrogenase [NAD(+)], cytoplasmic (Gpd1l)
2. Stearoyl-CoA + Glycerol 3-phosphate => Coenzyme A + LPA(18:0/0:0); catalysed by Glycerol-3-phosphate acyltransferase 2, mitochondrial (Gpat2)
3. Transport: LPA(18:0/0:0) [Mitochondrial Outer Membrane] => LPA(18:0/0:0) [Endoplasmic Reticulum Membrane]
4. Stearoyl-CoA + LPA(18:0/0:0) => Coenzyme A + PA(18:0/18:0); catalysed by 1-acylglycerol-3-phosphate O-acyltransferase 1
5. Water + PA(18:0/18:0) => DG(18:0/18:0/0:0) + Phosphate; catalysed by Lipin 2
6. Eicosapentaenoyl-CoA + DG(18:0/18:0/0:0) => Coenzyme A + TG(18:0/18:0/20:5(5Z,8Z,11Z,14Z,17Z)); catalysed by Diacylglycerol O-acyltransferase (Dgat1)

Linked pathways
Glycolysis via Dihydroxyacetone phosphate

Proteins
Glycerol-3-phosphate dehydrogenase [NAD(+)] (Gpd1l, D3ZAP9); Glycerol-3-phosphate acyltransferase 2, mitochondrial (Gpat2, D3ZI76); 1-acylglycerol-3-phosphate O-acyltransferase 1; Lipin 2; Diacylglycerol O-acyltransferase 1 (Dgat1, Q9ERM3)

Metabolites
Coenzyme A; DG(18:0/18:0/0:0); Dihydroxyacetone phosphate; Eicosapentaenoyl-CoA; Glycerol 3-phosphate; Hydrogen Ion; LPA(18:0/0:0); NAD; NADH; PA(18:0/18:0); Phosphate; Stearoyl-CoA; TG(18:0/18:0/20:5(5Z,8Z,11Z,14Z,17Z)); Water

Summary
A triglyceride (TG, triacylglycerol, TAG, or triacylglyceride) is an ester derived from glycerol and three fatty acids. Triglycerides are the main constituents of body fat in humans and other animals, as well as vegetable fat. They are also present in the blood to enable the bidirectional transference of adipose fat and blood glucose from the liver, and are a major component of human skin oils (Wikipedia). De novo biosynthesis of triglycerides is also known as the phosphatidic acid pathway, and it is mainly associated with the liver and adipose tissue. All membrane-localized enzymes are coloured dark green in the image. First, dihydroxyacetone phosphate (or glycerone phosphate) from glycolysis is used by the cytosolic enzyme glycerol-3-phosphate dehydrogenase [NAD(+)] to synthesize sn-glycerol 3-phosphate. Second, the mitochondrial outer membrane enzyme glycerol-3-phosphate acyltransferase esterifies an acyl-group to the sn-1 position of sn-glycerol 3-phosphate to form 1-acyl-sn-glycerol 3-phosphate (lysophosphatidic acid or LPA). The next three steps are localized to the endoplasmic reticulum membrane. The enzyme 1-acyl-sn-glycerol-3-phosphate acyltransferase converts LPA into phosphatidic acid (1,2-diacyl-sn-glycerol 3-phosphate) by esterifying an acyl-group to the sn-2 position of the glycerol backbone. Next, magnesium-dependent phosphatidate phosphatase catalyzes the conversion of phosphatidic acid into diacylglycerol. Last, the enzyme diacylglycerol O-acyltransferase synthesizes triacylglycerol from diacylglycerol and a fatty acyl-CoA.

References
PMID 15057822, PMID 22673903

Pathway: De Novo Triacylglycerol Biosynthesis TG(18:0/18:0/20:5(5Z,8Z,11Z,14Z,17Z)) (SMP0089827, PW090847)